# Pantothenate and CoA biosynthesis - Burkholderia cenocepacia DDS 22E-1
KEGG pathway bcen00770
Organism: Burkholderia cenocepacia DDS 22E-1 (Prokaryotes > Bacteria > Betaproteobacteria > Burkholderia)
Derived from the reference map by orthology, which does not show that the pathway is active here.
Class: Metabolism > Metabolism of cofactors and vitamins

[Pantothenate biosynthesis, valine/L-aspartate => pantothenate (module M00119, complete in this genome)]
Step 1: L-Valine <=> 3-Methyl-2-oxobutanoic acid. L-Valine + 2-Oxoglutarate <=> 3-Methyl-2-oxobutanoic acid + L-Glutamate (R01214, EC 2.6.1.42). Catalysed by branched-chain amino acid aminotransferase: ilvE (DM39_2715).
Step 2: 3-Methyl-2-oxobutanoic acid => 2-Dehydropantoate. 5,10-Methylenetetrahydrofolate + 3-Methyl-2-oxobutanoic acid + H2O <=> Tetrahydrofolate + 2-Dehydropantoate (R01226, EC 2.1.2.11). Catalysed by 3-methyl-2-oxobutanoate hydroxymethyltransferase: panB (DM39_563).
Step 3: 2-Dehydropantoate <=> (R)-Pantoate. (R)-Pantoate + NADP+ <=> 2-Dehydropantoate + NADPH + H+ (R02472, EC 1.1.1.169). Catalysed by 2-dehydropantoate 2-reductase: DM39_2665, DM39_5112, DM39_1898, DM39_2624, DM39_5793, DM39_5939.
Step 4: New starting compound: L-Aspartate => beta-Alanine. L-Aspartate <=> beta-Alanine + CO2 (R00489, EC 4.1.1.11). Catalysed by aspartate 1-decarboxylase: panD (DM39_2530).
Step 5: (R)-Pantoate + beta-Alanine => Pantothenate. ATP + (R)-Pantoate + beta-Alanine <=> AMP + Diphosphate + Pantothenate (R02473, EC 6.3.2.1). Catalysed by pantoate--beta-alanine ligase: panC (DM39_2529).

[Coenzyme A biosynthesis, pantothenate => CoA (module M00120, complete in this genome)]
Step 1: Pantothenate => D-4'-Phosphopantothenate. ATP + Pantothenate <=> ADP + D-4'-Phosphopantothenate (R03018, EC 2.7.1.33). Catalysed by type III pantothenate kinase: coaX (DM39_2993).
Step 2: D-4'-Phosphopantothenate => (R)-4'-Phosphopantothenoyl-L-cysteine. CTP + D-4'-Phosphopantothenate + L-Cysteine <=> CMP + Diphosphate + (R)-4'-Phosphopantothenoyl-L-cysteine (R04231, EC 6.3.2.5). Catalysed by phosphopantothenoylcysteine decarboxylase / phosphopantothenate---cysteine ligase: coaBC (DM39_2600).
Step 3: (R)-4'-Phosphopantothenoyl-L-cysteine => Pantetheine 4'-phosphate. (R)-4'-Phosphopantothenoyl-L-cysteine <=> Pantetheine 4'-phosphate + CO2 (R03269, EC 4.1.1.36). Catalysed by phosphopantothenoylcysteine decarboxylase / phosphopantothenate---cysteine ligase: coaBC.
Step 4: Pantetheine 4'-phosphate <=> Dephospho-CoA. ATP + Pantetheine 4'-phosphate <=> Diphosphate + Dephospho-CoA (R03035, EC 2.7.7.3). Catalysed by pantetheine-phosphate adenylyltransferase: coaD (DM39_2900).
Step 5: Dephospho-CoA => CoA. ATP + Dephospho-CoA <=> ADP + CoA (R00130, EC 2.7.1.24). Catalysed by dephospho-CoA kinase: coaE (DM39_388).

[Pyrimidine degradation, uracil => beta-alanine, thymine => 3-aminoisobutanoate (module M00046, complete in this genome)]
Step 1: Uracil <=> 5,6-Dihydrouracil. 5,6-Dihydrouracil + NAD+ <=> Uracil + NADH + H+ (R00977, EC 1.3.1.1). Catalysed by dihydropyrimidine dehydrogenase (NAD+) subunit PreT: DM39_6820; dihydropyrimidine dehydrogenase (NAD+) subunit PreA: DM39_6821.
Step 2: 5,6-Dihydrouracil => 3-Ureidopropionate. 5,6-Dihydrouracil + H2O <=> 3-Ureidopropionate (R02269, EC 3.5.2.2). Catalysed by dihydropyrimidinase: hydA (DM39_5065), hydA (DM39_6823).
Step 3: 3-Ureidopropionate => beta-Alanine. 3-Ureidopropionate + H2O <=> beta-Alanine + CO2 + Ammonia (R00905, EC 3.5.1.6). Catalysed by beta-ureidopropionase / N-carbamoyl-L-amino-acid hydrolase: DM39_1124, DM39_4889, DM39_3778, DM39_5467, DM39_5500, DM39_6819.
Step 4: New starting compound: Thymine => (R)-5,6-Dihydrothymine. (R)-5,6-Dihydrothymine + NAD+ <=> Thymine + NADH + H+ (R11026, EC 1.3.1.1). Catalysed by dihydropyrimidine dehydrogenase (NAD+) subunit PreT: DM39_6820; dihydropyrimidine dehydrogenase (NAD+) subunit PreA: DM39_6821.
Step 5: (R)-5,6-Dihydrothymine => (R)-3-Ureidoisobutyrate. (R)-5,6-Dihydrothymine + H2O <=> (R)-3-Ureidoisobutyrate (R03055, EC 3.5.2.2). Catalysed by dihydropyrimidinase: hydA.
Step 6: (R)-3-Ureidoisobutyrate => (R)-3-Amino-2-methylpropanoate. (R)-3-Ureidoisobutyrate + H2O <=> (R)-3-Amino-2-methylpropanoate + CO2 + Ammonia (R04666, EC 3.5.1.6). Catalysed by beta-ureidopropionase / N-carbamoyl-L-amino-acid hydrolase: DM39_1124, DM39_4889, DM39_3778, DM39_5467, DM39_5500, DM39_6819.

[Further reactions]
  3-Aminopropanal => beta-Alanine. 3-Aminopropanal + NAD+ + H2O <=> beta-Alanine + NADH + H+ (R00904, EC 1.2.1.3). Catalysed by aldehyde dehydrogenase (NAD+): DM39_5227, DM39_2505, DM39_6537, DM39_6419, DM39_6446, DM39_1721, DM39_6779, DM39_6423.
  CoA + Apo-[acyl-carrier protein] => Acyl-carrier protein + Adenosine 3',5'-bisphosphate. CoA + Apo-[acyl-carrier protein] <=> Adenosine 3',5'-bisphosphate + Acyl-carrier protein (R01625, EC 2.7.8.7, 2.7.8.-). Catalysed by holo-[acyl-carrier protein] synthase: acpS (DM39_976); 4'-phosphopantetheinyl transferase: DM39_2255.
  Pyruvate => (S)-2-Acetolactate. (S)-2-Acetolactate + CO2 <=> 2 Pyruvate (R00226, EC 2.2.1.6). Catalysed by acetolactate synthase I/II/III large subunit: DM39_26, DM39_4079, DM39_3810, ilvB (DM39_2365), DM39_4358, DM39_6312, DM39_5964; acetolactate synthase I/III small subunit: ilvN (DM39_2364).
  (S)-2-Acetolactate => (R)-2,3-Dihydroxy-3-methylbutanoate. (R)-2,3-Dihydroxy-3-methylbutanoate + NADP+ <=> (S)-2-Acetolactate + NADPH + H+ (R04439, EC 1.1.1.86). Catalysed by ketol-acid reductoisomerase: ilvC (DM39_2363).
  (R)-2,3-Dihydroxy-3-methylbutanoate => 3-Methyl-2-oxobutanoic acid. (R)-2,3-Dihydroxy-3-methylbutanoate <=> 3-Methyl-2-oxobutanoic acid + H2O (R04441, EC 4.2.1.9). Catalysed by dihydroxy-acid dehydratase: ilvD (DM39_2550), ilvD (DM39_3739).
  Pantetheine => Pantetheine 4'-phosphate. ATP + Pantetheine <=> ADP + Pantetheine 4'-phosphate (R02971, EC 2.7.1.33). Catalysed by type III pantothenate kinase: coaX.
  N-((R)-Pantothenoyl)-L-cysteine => (R)-4'-Phosphopantothenoyl-L-cysteine. ATP + N-((R)-Pantothenoyl)-L-cysteine <=> ADP + (R)-4'-Phosphopantothenoyl-L-cysteine (R04391, EC 2.7.1.33). Catalysed by type III pantothenate kinase: coaX.

[Modules complete in this genome]
  Valine/isoleucine biosynthesis, pyruvate => valine / 2-oxobutanoate => isoleucine (M00019)
  Pyrimidine degradation, uracil => beta-alanine, thymine => 3-aminoisobutanoate (M00046)
  Pantothenate biosynthesis, valine/L-aspartate => pantothenate (M00119)
  Coenzyme A biosynthesis, pantothenate => CoA (M00120)
